AGORA2 Salmonella enterica subsp enterica serovar Agona str 05 O 06: Vitamin B2 metabolism
Organism: Salmonella enterica subsp enterica serovar Agona str 05 O 06
15 reactions and 19 genes.

reaction | equation | compartment | EC | gene rule | PMID
DB4PS: 3,4-Dihydroxy-2-butanone-4-phosphate synthase | D-ribulose 5-phosphate(2-) -> 3,4-dihydroxy-2-butanone 4-phosphate + Formate + H+ | cytosol | 4.1.99.12 | 1265678.3.3895_6.peg | -
RBFSa: riboflavin synthase | 4-(1-D-Ribitylamino)-5-aminouracil + 3,4-dihydroxy-2-butanone 4-phosphate -> 6,7-Dimethyl-8-(1-D-ribityl)lumazine + 2 H2O + phosphate | cytosol | 2.5.1.9 | 1265678.3.3511_8.peg | -
RBFSb: riboflavin synthase | 2 6,7-Dimethyl-8-(1-D-ribityl)lumazine -> 4-(1-D-Ribitylamino)-5-aminouracil + Riboflavin | cytosol | 2.5.1.9 | 1265678.3.563_10.peg | -
RBF5PT: CTP:riboflavin 5-phosphotransferase | CTP + Riboflavin <-> CDP + FMN + H+ | cytosol | - | WP_000706466.1 | -
ACP1_FMN_: Acid Phosphatase (FMN) | FMN + H2O -> phosphate + Riboflavin | cytosol | 3.1.3.2 | WP_000217910.1 or WP_000985574.1 | -
RBFK: Riboflavin Kinase | ATP + Riboflavin -> ADP + FMN + H+ | cytosol | 2.7.1.26 | 1265678.3.3135_19_17.peg | -
FMNAT: FMN Adenylyltransferase | ATP + FMN + H+ -> FAD + Diphosphate | cytosol | 2.7.7.2 | 1265678.3.3135_19_17.peg | -
DHPPDA2: diaminohydroxyphosphoribosylaminopryrimidine deaminase (25drapp) | 2,5-Diamino-6-(ribosylamino)-4-(3H)-pyrimidinone 5-phosphate + H2O + H+ -> 5-Amino-6-(5-phosphoribosylamino)uracil + Ammonium | cytosol | 3.5.4.26 | 1265678.3.3510_2_5.peg | -
APRAUR: 5-amino-6-(5-phosphoribosylamino)uracil reductase | 5-Amino-6-(5-phosphoribosylamino)uracil + H+ + NADPH -> 5-Amino-6-(5-phosphoribitylamino)uracil + NADP+ | cytosol | 1.1.1.193 | 1265678.3.3510_2_5.peg | -
PMDPHT: pyrimidine phosphatase | 5-Amino-6-(5-phosphoribitylamino)uracil + H2O -> 4-(1-D-Ribitylamino)-5-aminouracil + phosphate | cytosol | 3.1.3.- | WP_000830109.1 | -
FERO: Ferroxidase | 4 Fe2+ + 4 H+ + O2 -> 4 Fe3+ + 2 H2O | cytosol | 1.16.3.1 | SA05_RS10585 | -
GTPCII: GTP cyclohydrolase II | GTP + 3 H2O -> 2,5-Diamino-6-hydroxy-4-(5-phosphoribosylamino)-pyrimidine + Formate + 2 H+ + Diphosphate | cytosol | 3.5.4.25 | 1265678.3.1723.peg | -
DHPPDA: diaminohydroxyphosphoribosylaminopyrimidine deaminase | 2,5-Diamino-6-hydroxy-4-(5-phosphoribosylamino)-pyrimidine + H2O + H+ -> 5-Amino-6-(5-phosphoribosylamino)uracil + Ammonium | cytosol | 3.5.4.26 | (SA05_RS06680 or SA05_RS22755) and (SA05_RS06680 or SA05_RS22755) | -
GTPDPK: GTP diphosphokinase | ATP + GTP -> AMP + Guanosine 3-diphosphate 5-triphosphate + H+ | cytosol | 2.7.6.5 | SA05_RS07875 or SA05_RS19920 | -
NTD5_a: 5-Nucleotidase (dTMP) | H2O + NMN -> phosphate + N-Ribosylnicotinamide | cytosol | 3.1.3.35, 3.1.3.5, 3.1.3.89 | (SA05_RS21175 or SA05_RS14605 or SA05_RS18390) or SA05_RS18535 | -